5-aminoimidazole ribonucleotide biosynthesis I in an organism or community that the file does not name
Subsystem of filtered-Reactions.tbl (DriesClose/Validation-PaRMMoSaHN), a genome-scale metabolic model of an organism or community that the file does not name. It holds 5 reactions and 6 genes.

1. 5-phosphoribosylamine:diphosphate phospho-alpha-D-ribosyltransferase (glutamate-amidating), EC 2.4.2.14
   H2O + L-Glutamine + PRPP -> PPi + H+ + L-Glutamate + 5-Phosphoribosylamine  (cytosol)
   Genes: KDHFCO_05105

2. 5-Phospho-D-ribosylamine:glycine ligase (ADP-forming), EC 6.3.4.13, 6.3.1.3
   ATP + Glycine + 5-Phosphoribosylamine -> Phosphate + H+ + ADP + GAR  (cytosol)
   Genes: KDHFCO_05235

3. 10-Formyltetrahydrofolate:5'-phosphoribosylglycinamide formyltransferase, EC 2.1.2.2
   10-Formyltetrahydrofolate + GAR <-> H+ + Tetrahydrofolate + N-Formyl-GAR  (cytosol)
   Genes: KDHFCO_05170

4. 5'-Phosphoribosylformylglycinamide:L-glutamine amido-ligase (ADP-forming), EC 6.3.5.3
   H2O + ATP + L-Glutamine + N-Formyl-GAR -> Phosphate + H+ + ADP + L-Glutamate + 5'-Phosphoribosylformylglycinamidine  (cytosol)
   Genes: KDHFCO_05095 and KDHFCO_05100

5. 2-(Formamido)-N1-(5-phosphoribosyl)acetamidine cyclo-ligase (ADP-forming), EC 6.3.3.1
   ATP + 5'-Phosphoribosylformylglycinamidine -> Phosphate + H+ + ADP + AIR  (cytosol)
   Genes: KDHFCO_05165

Genes: KDHFCO_05105, KDHFCO_05235, KDHFCO_05165, KDHFCO_05170, KDHFCO_05095, KDHFCO_05100